A KEGG organism pathway
Organism: Burkholderia sp. KJ006 (Prokaryotes > Bacteria > Betaproteobacteria > Burkholderia)
Genes are placed on KEGG's reference pathway by orthology. The organism may not use every step.

[Reaction sequence 1]
(1) Phosphoenolpyruvate + CO2 => Oxaloacetate. Orthophosphate + Oxaloacetate <=> H2O + Phosphoenolpyruvate + CO2 (R00345, EC 4.1.1.31). Catalysed by phosphoenolpyruvate carboxylase: MYA_2198.
(2) Oxaloacetate => (S)-Malate. (S)-Malate + NAD+ <=> Oxaloacetate + NADH + H+ (R00342, EC 1.1.1.37). Catalysed by malate dehydrogenase: MYA_4051, MYA_3423.

[Reaction sequence 2 (genes listed for only part of it)]
(1) CO2 + D-Ribulose 1,5-bisphosphate => 3-Phospho-D-glycerate. Reaction R00024. No gene is listed for this step.
(2) 3-Phospho-D-glycerate => 3-Phospho-D-glyceroyl phosphate. ATP + 3-Phospho-D-glycerate <=> ADP + 3-Phospho-D-glyceroyl phosphate (R01512, EC 2.7.2.3). Catalysed by phosphoglycerate kinase: MYA_2392.
(3) 3-Phospho-D-glyceroyl phosphate => D-Glyceraldehyde 3-phosphate. D-Glyceraldehyde 3-phosphate + Orthophosphate + NAD+ <=> 3-Phospho-D-glyceroyl phosphate + NADH + H+ (R01061, EC 1.2.1.12). Catalysed by glyceraldehyde 3-phosphate dehydrogenase (phosphorylating): MYA_0553.
(4) D-Glyceraldehyde 3-phosphate <=> Glycerone phosphate (R01015, EC 5.3.1.1). Catalysed by triosephosphate isomerase (TIM): MYA_2043.
(5) D-Glyceraldehyde 3-phosphate + Glycerone phosphate => D-Fructose 1,6-bisphosphate. D-Fructose 1,6-bisphosphate <=> Glycerone phosphate + D-Glyceraldehyde 3-phosphate (R01068, EC 4.1.2.13). Catalysed by fructose-bisphosphate aldolase, class II: MYA_2390.
(6) D-Fructose 1,6-bisphosphate => D-Fructose 6-phosphate. D-Fructose 1,6-bisphosphate + H2O <=> D-Fructose 6-phosphate + Orthophosphate (R00762, EC 3.1.3.11). Catalysed by fructose-1,6-bisphosphatase I: MYA_0903.
(7) D-Fructose 6-phosphate + D-Glyceraldehyde 3-phosphate <=> D-Erythrose 4-phosphate + D-Xylulose 5-phosphate (R01067, EC 2.2.1.1). Catalysed by transketolase: MYA_4873, MYA_0552.
(8) D-Erythrose 4-phosphate + Glycerone phosphate => Sedoheptulose 1,7-bisphosphate. Sedoheptulose 1,7-bisphosphate <=> Glycerone phosphate + D-Erythrose 4-phosphate (R01829, EC 4.1.2.13). Catalysed by fructose-bisphosphate aldolase, class II: MYA_2390.
(9) From the product of step 7: D-Erythrose 4-phosphate + D-Fructose 6-phosphate => Sedoheptulose 7-phosphate + D-Glyceraldehyde 3-phosphate. Sedoheptulose 7-phosphate + D-Glyceraldehyde 3-phosphate <=> D-Erythrose 4-phosphate + D-Fructose 6-phosphate (R08575, EC 2.2.1.2). Catalysed by transaldolase: MYA_2133.
(10) From the product of step 8: Sedoheptulose 1,7-bisphosphate => Sedoheptulose 7-phosphate. Reaction R01845. No gene is listed for this step.
(11) Sedoheptulose 7-phosphate + D-Glyceraldehyde 3-phosphate <=> D-Ribose 5-phosphate + D-Xylulose 5-phosphate (R01641, EC 2.2.1.1). Catalysed by transketolase: MYA_4873, MYA_0552.
(12) D-Ribose 5-phosphate <=> D-Ribulose 5-phosphate (R01056, EC 5.3.1.6). Catalysed by ribose 5-phosphate isomerase A: MYA_1389.
(13) From the product of step 11: D-Xylulose 5-phosphate => D-Ribulose 5-phosphate. D-Ribulose 5-phosphate <=> D-Xylulose 5-phosphate (R01529, EC 5.1.3.1). Catalysed by ribulose-phosphate 3-epimerase: MYA_0449.
(14) D-Ribulose 5-phosphate => D-Ribulose 1,5-bisphosphate. Reaction R01523. No gene is listed for this step.

[Further reactions]
  (S)-Malate <=> Pyruvate + CO2. (S)-Malate + NADP+ <=> Pyruvate + CO2 + NADPH + H+ (R00216, EC 1.1.1.40). Catalysed by malate dehydrogenase (oxaloacetate-decarboxylating)(NADP+): MYA_0238, MYA_0546, MYA_3015.

[Compounds on the reference map, across all species]
H2O; CO2; Pyruvate; Oxaloacetate; L-Alanine; L-Aspartate; Phosphoenolpyruvate; D-Fructose 6-phosphate; Glycerone phosphate; D-Ribose 5-phosphate; D-Glyceraldehyde 3-phosphate; (S)-Malate; 3-Phospho-D-glycerate; D-Ribulose 5-phosphate; D-Xylulose 5-phosphate; 3-Phospho-D-glyceroyl phosphate; D-Erythrose 4-phosphate; D-Fructose 1,6-bisphosphate; Sedoheptulose 1,7-bisphosphate; D-Ribulose 1,5-bisphosphate; Sedoheptulose 7-phosphate

This pathway is Carbon fixation in photosynthetic organisms - Burkholderia sp. KJ006.
KEGG pathway buk00710
Class: Metabolism > Energy metabolism

[Modules complete in this genome]
  CAM (Crassulacean acid metabolism), dark (M00168)

[Related pathways]
  Glycolysis / Gluconeogenesis; Phenylalanine, tyrosine and tryptophan biosynthesis; Glyoxylate and dicarboxylate metabolism; Other carbon fixation pathways
